De Novo Triacylglycerol Biosynthesis TG(22:4(7Z,10Z,13Z,16Z)/14:0/18:3(9Z,12Z,15Z)) (PW159129)

Organism: Bos taurus
Category: Metabolic
Propagated by homology from PW026096

Description
A triglyceride (TG, triacylglycerol, TAG, or triacylglyceride) is an ester derived from glycerol and three fatty acids. Triglycerides are the main constituents of body fat in humans and other animals, as well as vegetable fat. They are also present in the blood to enable the bidirectional transference of adipose fat and blood glucose from the liver, and are a major component of human skin oils. (Wikipedia) De novo biosynthesis of triglycerides is also known as the phosphatidic acid pathway, and it is mainly associated with the liver and adipose tissue. All membrane-localized enzymes are coloured dark green in the image. First, dihydroxyacetone phosphate (or glycerone phosphate) from glycolysis is used by the cytosolic enzyme glycerol-3-phosphate dehydrogenase [NAD(+)] to synthesize sn-glycerol 3-phosphate. Second, the mitochondrial outer membrane enzyme glycerol-3-phosphate acyltransferase esterifies an acyl-group to the sn-1 position of sn-glycerol 3-phosphate to form 1-acyl-sn-glycerol 3-phosphate (lysophosphatidic acid or LPA). The next three steps are localized to the endoplasmic reticulum membrane. The enzyme 1-acyl-sn-glycerol-3-phosphate acyltransferase converts LPA into phosphatidic acid (1,2-diacyl-sn-glycerol 3-phosphate) by esterifying an acyl-group to the sn-2 position of the glycerol backbone. Next, magnesium-dependent phosphatidate phosphatase catalyzes the conversion of phosphatidic acid into diacylglycerol. Last, the enzyme diacylglycerol O-acyltransferase synthesizes triacylglycerol from diacylglycerol and a fatty acyl-CoA.

Proteins
Glycerol-3-phosphate dehydrogenase [NAD(+)], cytoplasmic (GPD1, Q5EA88)

Metabolites
Adrenoyl-CoA; Coenzyme A; DG(22:4(7Z,10Z,13Z,16Z)/14:0/0:0); Dihydroxyacetone phosphate; Glycerol 3-phosphate; Hydrogen Ion; LysoPA(22:4(7Z,10Z,13Z,16Z)/0:0); NAD; NADH; PA(22:4(7Z,10Z,13Z,16Z)/14:0); Phosphate; Tetradecanoyl-CoA ; TG(22:4(7Z,10Z,13Z,16Z)/14:0/18:3(9Z,12Z,15Z)); Water; α-Linolenoyl-CoA

Reactions among these elements
1. Dihydroxyacetone phosphate + NADH => Glycerol 3-phosphate + NAD; catalysed by Glycerol-3-phosphate dehydrogenase [NAD(+)], cytoplasmic (GPD1)
2. Adrenoyl-CoA + Glycerol 3-phosphate => Coenzyme A + LysoPA(22:4(7Z,10Z,13Z,16Z)/0:0); catalysed by Glycerol-3-phosphate acyltransferase (GNPAT)
3. LysoPA(22:4(7Z,10Z,13Z,16Z)/0:0) + Tetradecanoyl-CoA  => Coenzyme A + PA(22:4(7Z,10Z,13Z,16Z)/14:0); catalysed by 1-Acyl-sn-glycerol-3-phosphate acyltransferase
4. PA(22:4(7Z,10Z,13Z,16Z)/14:0) + Water => DG(22:4(7Z,10Z,13Z,16Z)/14:0/0:0) + Phosphate; catalysed by Phosphatidate phosphatase
5. DG(22:4(7Z,10Z,13Z,16Z)/14:0/0:0) + α-Linolenoyl-CoA => TG(22:4(7Z,10Z,13Z,16Z)/14:0/18:3(9Z,12Z,15Z)) + Coenzyme A; catalysed by Diacylglycerol O-acyltransferase